Bacteroides thetaiotaomicron 7330 (maitevs/proyecto_redes): Glycine and Serine Metabolism
Organism: Bacteroides thetaiotaomicron
5 reactions and 5 genes.
The model file names no subsystems; reactions are grouped by the subsystem or pathway that their identifiers have in BiGG, VMH, KEGG or MetaCyc, so a group may be only a fragment of its pathway.

1. L-threonine dehydrogenase, EC 1.1.1.103
   NAD+ + L-threonine => L-2-amino-3-oxobutanoic acid + H+ + NADH  (cytosol)
   Genes: Bacteroides_thetaiotaomicron_7330__.RAST.CDS.1921

2. Glycine C-acetyltransferase, EC 2.3.1.29, 2.3.1.37
   Acetyl-CoA + Glycine <=> L-2-amino-3-oxobutanoic acid + CoA  (cytosol)
   Genes: Bacteroides_thetaiotaomicron_7330__.RAST.CDS.1920

3. Phosphoserine Transaminase, EC 2.6.1.52
   3-phosphonatooxypyruvate(3-) + L-glutamate => 2-Oxoglutarate + O-Phospho-L-serine  (cytosol)
   Genes: Bacteroides_thetaiotaomicron_7330__.RAST.CDS.2806

4. Phosphoserine Phosphatase (L-Serine), EC 3.1.3.3
   H2O + O-Phospho-L-serine => phosphate + L-serine  (cytosol)
   Genes: Bacteroides_thetaiotaomicron_7330__.RAST.CDS.2537

5. Glycine Hydroxymethyltransferase, Reversible, EC 2.1.2.1
   L-serine + 5,6,7,8-Tetrahydrofolate <=> Glycine + H2O + 5,10-Methylenetetrahydrofolate  (cytosol)
   Genes: Bacteroides_thetaiotaomicron_7330__.RAST.CDS.2436

Genes: Bacteroides_thetaiotaomicron_7330__.RAST.CDS.1921, Bacteroides_thetaiotaomicron_7330__.RAST.CDS.2436, Bacteroides_thetaiotaomicron_7330__.RAST.CDS.2806, Bacteroides_thetaiotaomicron_7330__.RAST.CDS.2537, Bacteroides_thetaiotaomicron_7330__.RAST.CDS.1920